SRR9220809.asm1 (Gibbons-Lab/2021_microbiome_course_data): PEP-dependent transporter
Organism: an organism or community that the file does not name
3 reactions and 2 genes.
The model file names no subsystems; reactions are grouped by the subsystem or pathway that their identifiers have in BiGG, VMH, KEGG or MetaCyc, so a group may be only a fragment of its pathway.

reaction | equation | compartment | EC | gene rule | PMID
FUCpts | L-fuculose [extracellular space] + Phosphoenolpyruvate [cytosol] => L-Fuculose 1-phosphate [cytosol] + Pyruvate [cytosol] | several | - | - | -
GLCADpts | Alpha D-glucose [extracellular space] + Phosphoenolpyruvate [cytosol] => Alpha-D-glucose 6 phosphate [cytosol] + Pyruvate [cytosol] | several | - | k141_34_103 | -
SBTpts: D-sorbitol transport via PEP:Pyr PTS | Phosphoenolpyruvate [cytosol] + D-Sorbitol [extracellular space] => Pyruvate [cytosol] + D-Sorbitol 6-phosphate [cytosol] | several | - | k141_34_297 | -

Genes: k141_34_103, k141_34_297